Transport in an organism or community that the file does not name (part 1 of 6)
Subsystem of organ_specific_metabolic_network_Adipose_Aggregate_fasting (cfoguet/cobrafunctions), a genome-scale metabolic model of an organism or community that the file does not name. It holds 627 reactions and 359 genes.
The model file names no subsystems; reactions are grouped by the subsystem or pathway that their identifiers have in BiGG, VMH, KEGG or MetaCyc, so a group may be only a fragment of its pathway.

1. 11-Deoxycortisol Intracellular Transport
   Cortexolone [cytosol] <-> Cortexolone [mitochondrion]

2. 11-Deoxycortisol Intracellular Transport
   Cortexolone [cytosol] <-> Cortexolone [endoplasmic reticulum]

3. 11-Deoxycorticosterone Intracellular Transport
   Deoxycorticosterone [cytosol] <-> Deoxycorticosterone [mitochondrion]

4. 11-Deoxycorticosterone Intracellular Transport
   Deoxycorticosterone [cytosol] <-> Deoxycorticosterone [endoplasmic reticulum]

5. 25-Hydroxyvitamin D3 Transport from Cytoplasm
   Calcidiol [cytosol] -> Calcidiol [extracellular space]

6. 2-Methylcitrate Transport via Diffusion
   2-Methylcitric acid [cytosol] <-> 2-Methylcitric acid [extracellular space]

7. 4-Methylpentanal Transport
   4-Methylpentanal [cytosol] <-> 4-Methylpentanal [extracellular space]

8. "4-Methylpentanal Transport, Mitochondrial"
   4-Methylpentanal [cytosol] <-> 4-Methylpentanal [mitochondrion]

9. 5-Aminolevulinate Mitochondrial Transport
   5-Aminolevulinic acid [cytosol] <-> 5-Aminolevulinic acid [mitochondrion]

10. "Aminoacetone Transport, Mitochondrial"
   Aminoacetone [mitochondrion] -> Aminoacetone [cytosol]

11. Assumed Passive Diffusion into Extracellular Space
   Aminoacetone [extracellular space] <-> Aminoacetone [cytosol]

12. "Acetaldehyde Reversible Transport, Endoplasmatic Reticulum"
   Acetaldehyde [endoplasmic reticulum] <-> Acetaldehyde [cytosol]

13. Acetaldehyde Reversible Transport
   Acetaldehyde [extracellular space] <-> Acetaldehyde [cytosol]

14. N-Acetyl-Glucosamine Lysosomal Efflux
   N-Acetyl-D-glucosamine [compartment l] -> N-Acetyl-D-glucosamine [cytosol]

15. Adenosine Faciliated Transport in Cytosol
   Adenosine [extracellular space] <-> Adenosine [cytosol]
   Genes: 3177 or 2030

16. Transport into the Mitochondria (Carnitine)
   Ocosatetraenoylcarnitine [cytosol] <-> Ocosatetraenoylcarnitine [mitochondrion]
   Genes: 788 or 788

17. Adenylosuccinate Lyase
   SAICAR [cytosol] -> AICAR [[] + Fumaric acid [cytosol]
   Genes: 158 or 158

18. Phosphoribosylaminoimidazolecarboxamide Formyltransferase
   10-Formyltetrahydrofolate [cytosol] + AICAR [[] <-> Phosphoribosyl formamidocarboxamide [cytosol] + Tetrahydrofolic acid [cytosol]
   Genes: 471

19. Phosphoribosylglycinamide Formyltransferase
   10-Formyltetrahydrofolate [cytosol] + Glycineamideribotide [[] <-> 5'-Phosphoribosyl-N-formylglycinamide [cytosol] + Hydrogen Ion [cytosol] + Tetrahydrofolic acid [cytosol]
   Genes: 2618 or 2618

20. 3-Methyl-2-Oxopentanoate Mitochondrial Transport via Proton Symport
   3-Methyl-2-Oxovaleric Acid [cytosol] + Hydrogen Ion [cytosol] -> 3-Methyl-2-Oxovaleric Acid [mitochondrion] + Hydrogen Ion [mitochondrion]

21. Acetoacetate Mitochondrial Transport via H+ Symport
   Acetoacetic acid [cytosol] + Hydrogen Ion [cytosol] <-> Acetoacetic acid [mitochondrion] + Hydrogen Ion [mitochondrion]
   Genes: 6566

22. Acetate Mitochondrial Transport via Proton Symport
   Acetic acid [cytosol] + Hydrogen Ion [cytosol] <-> Acetic acid [mitochondrion] + Hydrogen Ion [mitochondrion]

23. "L-Glutamate Reversible Transport via Proton Symport, Mitochondrial"
   L-Glutamic acid [cytosol] + Hydrogen Ion [cytosol] <-> L-Glutamic acid [mitochondrion] + Hydrogen Ion [mitochondrion]
   Genes: 83733 or 8604 or 79751 or 10165

24. Facilitated Diffusion
   L-Glutamic acid [mitochondrion] + L-Proline [cytosol] -> L-Glutamic acid [cytosol] + L-Proline [mitochondrion]

25. L-Alanine Transaminase
   Oxoglutaric acid [cytosol] + L-Alanine [cytosol] <-> L-Glutamic acid [cytosol] + Pyruvic acid [[]
   Genes: 2875 or 84706

26. Aspartate-Glutamate Mitochondrial Shuttle
   L-Aspartic acid [mitochondrion] + L-Glutamic acid [cytosol] + Hydrogen Ion [cytosol] -> L-Aspartic acid [cytosol] + L-Glutamic acid [mitochondrion] + Hydrogen Ion [mitochondrion]
   Genes: 8604 or 10165

27. Diffusion of Aspartate into Blood
   L-Aspartic acid [cytosol] -> L-Aspartic acid [extracellular space]

28. Ornithine Mitochondrial Transport via Proton Antiport
   Hydrogen Ion [cytosol] + Ornithine [mitochondrion] <-> Hydrogen Ion [mitochondrion] + Ornithine [cytosol]
   Genes: 83884 or 10166

29. Ornithine Mitochondrial Transport Exchange with Citruline
   Citrulline [cytosol] + Hydrogen Ion [cytosol] + Ornithine [mitochondrion] <-> Citrulline [mitochondrion] + Hydrogen Ion [mitochondrion] + Ornithine [cytosol]
   Genes: 10166 or 83884

30. Mitochondrial Carrier (Mc) Tcdb:2.A.29.19.1
   Citrulline [mitochondrion] + Hydrogen Ion [cytosol] + Ornithine [cytosol] -> Citrulline [cytosol] + Hydrogen Ion [mitochondrion] + Ornithine [mitochondrion]
   Genes: 83884

31. Amino Acid-Polyamine-Organocation (Apc) Tcdb:2.A.3.8.15
   Citrulline [cytosol] + Ornithine [extracellular space] <-> Citrulline [extracellular space] + Ornithine [cytosol]
   Genes: 11136

32. Y+Lat2 Utilized Transport
   L-Arginine [extracellular space] + Citrulline [cytosol] <-> L-Arginine [cytosol] + Citrulline [extracellular space]
   Genes: 9057

33. L-Arginine Transport via Diffusion
   L-Arginine [extracellular space] <-> L-Arginine [cytosol]
   Genes: 6541 or 6542 or 84889

34. Amino Acid-Polyamine-Organocation (Apc) Tcdb:2.A.3.3.2
   Citrulline [extracellular space] <-> Citrulline [cytosol]
   Genes: 6542

35. Y+Lat2 Utilized Transport
   Citrulline [cytosol] + L-Histidine [extracellular space] <-> Citrulline [extracellular space] + L-Histidine [cytosol]
   Genes: 9057

36. Y+Lat2 Utilized Transport
   L-Histidine [cytosol] + Sodium [extracellular space] + L-Phenylalanine [extracellular space] -> L-Histidine [extracellular space] + Sodium [cytosol] + L-Phenylalanine [cytosol]
   Genes: 9057

37. L-Histidine Transport in via Sodium Symport
   L-Histidine [extracellular space] + Sodium [extracellular space] -> L-Histidine [cytosol] + Sodium [cytosol]
   Genes: 11254 or 54407

38. "Histidine Transport (Na, H Coupled)"
   Hydrogen Ion [cytosol] + L-Histidine [extracellular space] + 2 Sodium [extracellular space] <-> Hydrogen Ion [extracellular space] + L-Histidine [cytosol] + 2 Sodium [cytosol]
   Genes: 10991

39. Acetate Reversible Transport via Proton Symport
   Acetic acid [extracellular space] + Hydrogen Ion [extracellular space] <-> Acetic acid [cytosol] + Hydrogen Ion [cytosol]

40. Major Facilitator (Mfs) Tcdb:2.A.1.13.1
   Acetic acid [cytosol] + Pyruvic acid [[] <-> Acetic acid [extracellular space] + Pyruvic acid [[]
   Genes: 6566

41. Major Facilitator (Mfs) Tcdb:2.A.1.13.1
   Acetic acid [extracellular space] + L-Lactic acid [cytosol] <-> Acetic acid [cytosol] + L-Lactic acid [extracellular space]
   Genes: 6566

42. "Transport of Prostaglandin J2, Lactate Antiport"
   Prostaglandin J2 [cytosol] + L-Lactic acid [extracellular space] <-> Prostaglandin J2 [extracellular space] + L-Lactic acid [cytosol]

43. "Transport of Prostaglandin J2, Diffusion"
   Prostaglandin J2 [cytosol] <-> Prostaglandin J2 [extracellular space]

44. Major Facilitator (Mfs) Tcdb:2.A.1.13.1
   Hydrogen Ion [compartment x] + L-Lactic acid [compartment x] <-> Hydrogen Ion [cytosol] + L-Lactic acid [cytosol]
   Genes: 6566

45. 3-Sulfino-Alanine Transaminase (Irreversible)
   3-Sulfinoalanine [cytosol] + Oxoglutaric acid [cytosol] + Hydrogen Ion [cytosol] -> 3-Sulfinylpyruvic acid [[] + L-Glutamic acid [cytosol]
   Genes: 2805

46. 3-Sulfinopyruvate Hydrolase (Spotaneous Reaction)
   3-Sulfinylpyruvic acid [[] + H2O [cytosol] -> Hydrogen Ion [cytosol] + Pyruvic acid [[] + Sulfite [cytosol]

47. Phosphoribosylaminoimidazole Carboxylase
   5-Aminoimidazole ribonucleotide [[] + CO2 [cytosol] <-> 5-amino-1-(5-phospho-D-ribosyl)imidazole-4-carboxylate [cytosol] + Hydrogen Ion [cytosol]
   Genes: 10606

48. "Transport of Iron (Fe2+), Mitochondrial"
   Fe2+ [cytosol] + Hydrogen Ion [cytosol] -> Fe2+ [mitochondrion] + Hydrogen Ion [mitochondrion]

49. "Transport of 3-(4-Hydroxyphenyl)Lactate, Mitochondrial"
   Hydroxyphenyllactic acid [cytosol] + Hydrogen Ion [cytosol] <-> Hydroxyphenyllactic acid [mitochondrion] + Hydrogen Ion [mitochondrion]

50. "Ubiquinol-6 Cytochrome C Reductase, Complex Iii"
   2 Ferricytochrome C [mitochondrion] + 2 Hydrogen Ion [mitochondrion] + QH2 [mitochondrion] -> 2 Ferrocytochrome C [mitochondrion] + 4 Hydrogen Ion [compartment i] + Ubiquinone-1 [mitochondrion]
   Genes: (7384 or 7388 or 4519 or 29796 or 10975 or 7385 or 7386 or 1537 or 27089 or 7381) or (7384 or 7388 or 4519 or 29796 or 10975 or 7385 or 1537 or 7386 or 27089 or 7381)

51. "Cytochrome C Oxidase, Mitochondrial Complex Iv"
   4 Ferrocytochrome C [mitochondrion] + 7.92 Hydrogen Ion [mitochondrion] + Oxygen [mitochondrion] -> 4 Ferricytochrome C [mitochondrion] + 1.96 H2O [mitochondrion] + 4 Hydrogen Ion [compartment i] + 0.02 Superoxide [mitochondrion]
   Genes: 1351 or 1347 or 1329 or 1327 or 341947 or 9167 or 1350 or 4512 or 1349 or 1339 or 1345 or 4513 or 9377 or 125965 or 4514 or 170712 or 1346 or 1340 or 84701 or 1337

52. (R)-Lactate:Ferricytochrome-C 2-Oxidoreductase
   2 Ferricytochrome C [mitochondrion] + D-Lactic acid [cytosol] -> 2 Ferrocytochrome C [mitochondrion] + 2 Hydrogen Ion [cytosol] + Pyruvic acid [[]
   Genes: 197257 or 124637

53. "Cytochrome C Oxidase, Mitochondrial Complex Iv"
   4 Ferrocytochrome C [mitochondrion] + 8 Hydrogen Ion [mitochondrion] + Oxygen [mitochondrion] -> 4 Ferricytochrome C [mitochondrion] + 2 H2O [mitochondrion] + 4 Hydrogen Ion [compartment i]
   Genes: (7384 or 7388 or 4519 or 10975 or 29796 or 7385 or 1537 or 7386 or 27089 or 7381 or 1337 or 1347 or 1340 or 1350 or 1327 or 1349 or 1329 or 1339 or 1345 or 170712 or 1351 or 9377 or 341947) or (7384 or 7388 or 29796 or 10975 or 4519 or 7385 or 7386 or 1537 or 27089 or 7381 or 1337 or 1347 or 1340 or 1350 or 1327 or 1349 or 1329 or 1339 or 1345 or 170712 or 1351 or 9377 or 341947)